A KEGG organism pathway
Organism: Enterobacter hormaechei NCTC 9394 (Prokaryotes > Bacteria > Enterobacteria > Enterobacter)
Projected from a reference pathway through KEGG orthologs, so not all of it need apply to this organism.

## Genes
- ENC_13030: DNA-(apurinic or apyrimidinic site) lyase/endonuclease III [K10773; EC 3.2.2.-, 4.2.99.18]
- ENC_36810: Uracil DNA glycosylase [K03648; EC 3.2.2.27]
- ENC_02540: DNA-(apurinic or apyrimidinic site) lyase/Formamidopyrimidine-DNA glycosylase [K10563; EC 3.2.2.23, 4.2.99.18]
- ENC_20190: DNA-(apurinic or apyrimidinic site) lyase/endonuclease VIII [K05522; EC 3.2.2.-, 4.2.99.18]
- ENC_40970: DNA-3-methyladenine glycosylase II [K01247; EC 3.2.2.21]
- ENC_01560: DNA-3-methyladenine glycosylase I [K01246; EC 3.2.2.20]
- ENC_14480: Exodeoxyribonuclease III [K01142; EC 3.1.11.2]
- ENC_02710: NAD-dependent DNA ligase (contains BRCT domain type II) [K01972; EC 6.5.1.2]

This pathway is Base excision repair - Enterobacter hormaechei NCTC 9394.
KEGG pathway eclo03410
Class: Genetic Information Processing > Replication and repair

Base excision repair (BER) is the predominant DNA damage repair pathway for the processing of small base lesions, derived from oxidation and alkylation damages. BER is normally defined as DNA repair initiated by lesion-specific DNA glycosylases and completed by either of the two sub-pathways: short-patch BER where only one nucleotide is replaced and long-patch BER where 2-13 nucleotides are replaced. Each sub-pathway of BER relies on the formation of protein complexes that assemble at the site of the DNA lesion and facilitate repair in a coordinated fashion. This process of complex formation appears to provide an increase in specificity and efficiency to the BER pathway, thereby facilitating the maintenance of genome integrity by preventing the accumulation of highly toxic repair intermediates.
